One subsystem of iCN718 strain model 470.2423, a genome-scale metabolic model of Acinetobacter baumannii strain 470.2423: 11 reactions and 10 genes.

- H+ + 2 Pyruvate => (S)-2-Acetolactate + CO2 in the cytosol. Acetolactate synthase (EC 2.2.1.6), encoded by ABAYE2836 or (ABAYE3239 and ABAYE3240).
- 3-Methyl-2-oxobutanoate + H2O + 5,10-Methylenetetrahydrofolate => 2-Dehydropantoate + 5,6,7,8-Tetrahydrofolate in the cytosol. 3-methyl-2-oxobutanoate hydroxymethyltransferase (EC 2.1.2.11), encoded by ABAYE3175.
- 2-Dehydropantoate + H+ + Nicotinamide adenine dinucleotide phosphate - reduced => Nicotinamide adenine dinucleotide phosphate + (R)-Pantoate in the cytosol. 2-dehydropantoate 2-reductase (EC 1.1.1.169), encoded by ABAYE3238.
- Beta-Alanine + ATP C10H12N5O13P3 + (R)-Pantoate => AMP C10H12N5O7P + 2 H+ + (R)-Pantothenate + Diphosphate in the cytosol. Pantoate---beta-alanine ligase (EC 6.3.2.1), encoded by ABAYE3174.
- ATP C10H12N5O13P3 + (R)-Pantothenate => D-4'-Phosphopantothenate + ADP C10H12N5O10P2 + H+ in the cytosol. Pantothenate kinase (EC 2.7.1.33), encoded by ABAYE3016.
- D-4'-Phosphopantothenate + CTP C9H12N3O14P3 + L-Cysteine => N-((R)-4-Phosphopantothenoyl)-L-cysteine + CMP C9H12N3O8P + H+ + Diphosphate in the cytosol. Phosphopantothenate-cysteine ligase (EC 6.3.2.5), encoded by ABAYE0524.
- N-((R)-4-Phosphopantothenoyl)-L-cysteine + H+ => CO2 + Pantetheine 4'-phosphate in the cytosol. Phosphopantothenoylcysteine decarboxylase (EC 4.1.1.36), encoded by ABAYE0524.
- ATP C10H12N5O13P3 + H+ + Pantetheine 4'-phosphate => Dephospho-CoA + Diphosphate in the cytosol. Pantetheine-phosphate adenylyltransferase (EC 2.7.7.3), encoded by ABAYE2969.
- ATP C10H12N5O13P3 + Dephospho-CoA => ADP C10H12N5O10P2 + Coenzyme A + H+ in the cytosol. Dephospho-CoA kinase (EC 2.7.1.24), encoded by ABAYE3447.
- ATP C10H12N5O13P3 + N-Pantothenoylcysteine => N-((R)-4-Phosphopantothenoyl)-L-cysteine + ADP C10H12N5O10P2 + H+ in the cytosol. ATP:pantothenoyl-L-cysteine 4'-phosphotransferase (EC 2.7.1.33), encoded by ABAYE3016.
- ATP C10H12N5O13P3 + Pantetheine => ADP C10H12N5O10P2 + H+ + Pantetheine 4'-phosphate in the cytosol. ATP:pantetheine 4'-phosphotransferase (EC 2.7.1.33, 2.7.1.34), encoded by ABAYE3016.

Genes: ABAYE2836, ABAYE3239, ABAYE3240, ABAYE3175, ABAYE3238, ABAYE3174, ABAYE3016, ABAYE0524, ABAYE2969, ABAYE3447

Subsystem: Pantothenate and CoA biosynthesis